84112.3 (emmamglass/PATHGENN): Benzoate degradation
Organism: Eggerthella lenta
3 reactions and 7 genes.
The model file names no subsystems; reactions are grouped by the subsystem or pathway that their identifiers have in BiGG, VMH, KEGG or MetaCyc, so a group may be only a fragment of its pathway.
Gene identifiers with a prefix, such as vbc:C5Q97_18630, appear to be sequence matches in KEGG and can belong to other species.

1. 4-Carboxymuconolactone carboxy-lyase, EC 4.1.1.44
   4-Carboxymuconolactone + H+ -> CO2 + 3-oxoadipate-enol-lactone  (cytosol)
   Genes: vbc:C5Q97_18630 or rsc:RCFBP_11121 or ele:Elen_0170 or arf:AR1Y2_2158 or salf:SMD44_06950

2. 4-Carboxymethylbut-3-en-4-olide enol-lactonohydrolase, EC 3.1.1.24
   3-oxoadipate-enol-lactone + H2O <-> 3-Oxoadipate + H+  (cytosol)
   Genes: pbf:CFX0092_A3472 or salf:SMD44_06950

3. rxn03896, EC 6.2.1.-
   Hexahydrobenzoic acid + ATP + CoA -> Cyclohexane-1-carboxyl-CoA + PPi + AMP + H+  (cytosol)
   Genes: brk:CWS35_25010

Genes: pbf:CFX0092_A3472, salf:SMD44_06950, vbc:C5Q97_18630, rsc:RCFBP_11121, ele:Elen_0170, arf:AR1Y2_2158, brk:CWS35_25010